Gut microbiome atlas model msp_1102: Selenocompound metabolism
Organism: Firmicutes bacterium CAG:552 (metagenomic species pangenome msp_1102)
4 reactions.
The model file names no subsystems; reactions are grouped by the subsystem or pathway that their identifiers have in BiGG, VMH, KEGG or MetaCyc, so a group may be only a fragment of its pathway.

1. Selenomethionine methanethiol-lyase (deaminating), EC 4.4.1.11
   H2O + Selenomethionine <=> NH3 + 2-Oxobutyrate + Methaneselenol  (cytosol)

2. O-Succinyl-L-homoserine succinate-lyase (adding cysteine), EC 2.5.1.48
   Selenocysteine + O-Succinylhomoserine <=> Succinate + H+ + Selenocystathionine  (cytosol)

3. O-Phosphorylhomoserine succinate-lyase (adding cysteine), EC 2.5.1.48
   Selenocysteine + O-Phosphorylhomoserine <=> Phosphate + H+ + Selenocystathionine  (cytosol)

4. Hydrogen selenide:NADP+ oxidoreductase, EC 1.8.1.-
   3 NADPH + 3 H+ + Selenite => 3 H2O + 3 NADP + Selenide  (cytosol)